Alanine, aspartate and glutamate metabolism in Eubacterium sp. CAG:274
Subsystem of 1262888.0 (lanl/friendlyNets), a genome-scale metabolic model of Eubacterium sp. CAG:274. It holds 16 reactions and 21 genes.
The model file names no subsystems; reactions are grouped by the subsystem or pathway that their identifiers have in BiGG, VMH, KEGG or MetaCyc, so a group may be only a fragment of its pathway.

1. Carbon-dioxide:ammonia ligase (ADP-forming,carbamate-phosphorylating), EC 6.3.4.16, 6.3.4.16-
   H2O + 2 ATP + CO2 + NH3 -> Carbamoylphosphate + 2 ADP + Phosphate + 3 H+  (cytosol)
   Genes: CDC19370.1

2. L-Aspartic acid:oxygen oxidoreductase (deaminating), EC 1.4.3.16, 1.4.3.2
   O2 + H2O + L-Aspartate -> NH3 + H2O2 + Oxaloacetate  (cytosol)
   Genes: CDC18908.1

3. L-Aspartate:2-oxoglutarate aminotransferase, EC 2.6.1.1
   2-Oxoglutarate + L-Aspartate <-> L-Glutamate + Oxaloacetate  (cytosol)
   Genes: CDC18533.1 or CDC20515.1 or CDC18939.1 or CDC20482.1 or CDC20515.1

4. L-glutamine:D-fructose-6-phosphate isomerase (deaminating), EC 2.6.1.16
   L-Glutamine + D-fructose-6-phosphate <-> L-Glutamate + D-Glucosamine phosphate  (cytosol)
   Genes: CDC21425.1

5. 4-Aminobutanoate:2-oxoglutarate aminotransferase, EC 2.6.1.19
   GABA + 2-Oxoglutarate <-> 4-Oxobutanoate + L-Glutamate  (cytosol)
   Genes: CDC18548.1

6. L-Glutamate:ammonia ligase (ADP-forming), EC 6.3.1.2
   ATP + NH3 + L-Glutamate -> ADP + Phosphate + L-Glutamine + H+  (cytosol)
   Genes: CDC20543.1

7. L-aspartate:L-glutamine amido-ligase (AMP-forming), EC 6.3.5.4
   L-Glutamine + H2O + ATP + L-Aspartate -> L-Asparagine + PPi + AMP + L-Glutamate + 2 H+  (cytosol)
   Genes: CDC20815.1 or CDC19408.1

8. L-Glutamate:NADP+ oxidoreductase (deaminating), EC 1.4.1.3, 1.4.1.4
   H2O + NADP + L-Glutamate <-> NADPH + NH3 + 2-Oxoglutarate + H+  (cytosol)
   Genes: CDC19617.1 or CDC19814.1 or CDC19815.1

9. L-Glutamate:NADP+ oxidoreductase (transaminating), EC 1.4.1.13
   NADP + 2 L-Glutamate <-> NADPH + 2-Oxoglutarate + L-Glutamine + H+  (cytosol)
   Genes: CDC19815.1 and CDC19814.1

10. L-Glutamine amidohydrolase, EC 3.5.1.2, 3.5.1.38, 6.3.5.4
   H2O + L-Glutamine -> NH3 + L-Glutamate  (cytosol)
   Genes: CDC18387.1 or CDC18393.1 or CDC18748.1

11. L-Asparagine amidohydrolase, EC 3.5.1.1, 3.5.1.38
   H2O + L-Asparagine -> NH3 + L-Aspartate  (cytosol)
   Genes: CDC19888.1

12. L-Citrulline:L-aspartate ligase (AMP-forming), EC 6.3.4.5
   Citrulline + ATP + L-Aspartate -> PPi + AMP + 2 H+ + L-Argininosuccinate  (cytosol)
   Genes: CDC19195.1

13. 2-(Nomega-L-arginino)succinate arginine-lyase (fumarate-forming), EC 4.3.2.1
   L-Argininosuccinate <-> L-Arginine + Fumarate  (cytosol)
   Genes: CDC19193.1

14. L-Aspartate ammonia-lyase, EC 3.5.1.38, 4.3.1.1
   L-Aspartate <-> NH3 + Fumarate  (cytosol)
   Genes: CDC20402.1

15. L-Alanine:glyoxylate aminotransferase, EC 2.6.1.44
   L-Alanine + Glyoxalate -> Pyruvate + Glycine  (cytosol)

16. 4-aminobutyrate transaminase (pyruvate dependent), EC 2.6.1.-, 2.6.1.19, 2.6.1.96
   Pyruvate + GABA -> L-Alanine + 4-Oxobutanoate  (cytosol)

Genes: CDC18908.1, CDC20815.1, CDC19408.1, CDC19193.1, CDC21425.1, CDC18548.1, CDC20543.1, CDC19370.1, CDC18387.1, CDC18393.1, CDC18748.1, CDC19617.1, CDC19814.1, CDC19815.1, CDC18533.1, CDC20515.1, CDC18939.1, CDC20482.1, CDC19195.1, CDC19888.1, CDC20402.1